L-arginine biosynthesis I (via L-ornithine) in Brevibacterium linens
Subsystem of Brevibacterium_linens_Metacyc (JunGeng/Microbiota-D3), a genome-scale metabolic model of Brevibacterium linens. It holds 3 reactions and 4 genes.

1. argininosuccinate lyase;argininosuccinase (ARGSUCCINLYA-RXN), EC 4.3.2.1
   L-arginino-succinate ⇌ L-arginine + fumarate  (system)
   Genes: WP_062861867.1

2. carbamoyl phosphate synthase;carbamoyl-phosphate synthetase;carbamoyl phosphate synthetase;glutamine-dependent carbamoyl-phosphate synthase;carbamoyl-phosphate synthase (glutamine-hydrolysing) (CARBPSYN-RXN), EC 6.3.5.5
   2 ATP + L-glutamine + hydrogencarbonate + H2O → 2 ADP + carbamoyl phosphate + L-glutamate + 2 H+ + phosphate  (system)
   Genes: WP_062861726.1 or WP_062861727.1

3. L-ornithine carbamoyltransferase;ornithine carbamoyltransferase, catabolic (ORNCARBAMTRANSFER-RXN), EC 2.1.3.3
   carbamoyl phosphate + L-ornithine ⇌ L-citrulline + H+ + phosphate  (system)
   Genes: WP_062861869.1